Pathway: Nitrogen cycle - Natrinema sp. J7-2
KEGG pathway nat01310
Organism: Natrinema sp. J7-2 (Prokaryotes > Archaea > Methanobacteriota > Natrinema)
Projected from a reference pathway through KEGG orthologs, so not all of it need apply to this organism.
Only part of this genome's gene assignments is listed here.
Class: Pathway map

[Reactions]
Nitrite => Nitric oxide. Nitric oxide + H2O + Ferricytochrome c <=> Nitrite + Ferrocytochrome c + H+ (R00783, EC 1.7.2.1). Catalysed by nitrite reductase (NO-forming): NJ7G_2432, NJ7G_3094; nitrite reductase (NO-forming) / hydroxylamine reductase: NJ7G_3464.
Nitrite => Nitric oxide. Nitric oxide + H2O + Oxidized azurin <=> Nitrite + Reduced azurin + H+ (R00785, EC 1.7.2.1). Catalysed by nitrite reductase (NO-forming): NJ7G_2432, NJ7G_3094; nitrite reductase (NO-forming) / hydroxylamine reductase: NJ7G_3464.
Nitric oxide => Nitrous oxide. 2 Nitric oxide + 2 Ferrocytochrome c + 2 H+ <=> Nitrous oxide + 2 Ferricytochrome c + H2O (R00294, EC 1.7.2.5). Catalysed by nitric oxide reductase subunit B: NJ7G_0368.
Nitrite => Ammonia. Ammonia + 2 H2O + 6 Oxidized ferredoxin <=> Nitrite + 6 Reduced ferredoxin + 6 H+ (R00790, EC 1.7.7.1). Catalysed by ferredoxin-nitrite reductase: NJ7G_0304.
